Lysine metabolism in Proteus mirabilis ATCC 29906
Subsystem of AGORA 1.03 Proteus mirabilis ATCC 29906, a genome-scale metabolic model of Proteus mirabilis ATCC 29906. It holds 9 reactions and 10 genes.

1. 3-aminobutyryl-CoA ammonia-lyase
   L-3-Aminobutyryl-CoA + H+ -> crotonoyl-CoA(4-) + Ammonium  (cytosol)
   Genes: g.2021.peg.146

2. Lysine biosynthesis AAA pathway 2/AcetylCoA to Lysine
   N2-Acetyl-L-aminoadipyl-delta-phosphate + NADPH -> N2-Acetyl-L-aminoadipate semialdehyde + NADP+ + phosphate  (cytosol)
   Genes: g.2021.peg.2360 or g.2021.peg.3353

3. N-acetyl-L,L-diaminopimelate deacetylase, EC 3.5.1.47
   H2O + N6-Acetyl-LL-2,6-diaminoheptanedioate <-> LL-2,6-Diaminoheptanedioate + acetate  (cytosol)
   Genes: g.2021.peg.2428

4. diaminopimelate epimerase, EC 5.1.1.7
   LL-2,6-Diaminoheptanedioate <-> meso-2,6-Diaminoheptanedioate  (cytosol)
   Genes: g.2021.peg.2612

5. diaminopimelate decarboxylase, EC 4.1.1.20
   meso-2,6-Diaminoheptanedioate + H+ -> CO2 + L-lysinium(1+)  (cytosol)
   Genes: g.2021.peg.321 or g.2021.peg.647

6. L-2-Amino-6-oxopimelate conversion to 2,3,4,5-Tetrahydrodipicolinate (spontaneous)
   L-2-Amino-6-oxopimelate -> H2O + H+ + 2,3,4,5-Tetrahydrodipicolinate  (cytosol)
   Genes: unknown gene

7. tetrahydrodipicolinate succinylase, EC 2.3.1.117
   H2O + Succinyl-CoA + 2,3,4,5-Tetrahydrodipicolinate -> CoA + N-Succinyl-2-L-amino-6-oxoheptanedioate  (cytosol)
   Genes: ((g.2021.peg.1866)) or ((g.2021.peg.1866))

8. succinyldiaminopimelate transaminase, EC 2.6.1.17
   2-Oxoglutarate + N-Succinyl-LL-2,6-diaminoheptanedioate <-> L-glutamate(1-) + N-Succinyl-2-L-amino-6-oxoheptanedioate  (cytosol)
   Genes: g.2021.peg.2565

9. succinyl-diaminopimelate desuccinylase, EC 3.5.1.18
   H2O + N-Succinyl-LL-2,6-diaminoheptanedioate -> LL-2,6-Diaminoheptanedioate + Succinate  (cytosol)
   Genes: g.2021.peg.3326

Genes: g.2021.peg.146, g.2021.peg.2360, g.2021.peg.3353, g.2021.peg.2428, g.2021.peg.321, g.2021.peg.647, g.2021.peg.2612, g.2021.peg.3326, g.2021.peg.2565, g.2021.peg.1866